NAD metabolism in Escherichia coli str clone D i14
Subsystem of AGORA2 Escherichia coli str clone D i14, a genome-scale metabolic model of Escherichia coli str clone D i14, version 2.01. It holds 18 reactions and 20 genes.

1. L-aspartate oxidase (ASPO1), EC 1.4.3.16
   L-aspartate + H2O + O2 → Hydrogen peroxide + Ammonium + Oxaloacetate  (cytosol)
   Genes: I14_RS14320

2. L-aspartate oxidase (ASPO5), EC 1.4.3.16
   L-aspartate + Fumarate → H+ + Iminoaspartate + Succinate  (cytosol)

3. quinolinate synthase (QULNS), EC 4.1.99.-
   Dihydroxyacetone phosphate + Iminoaspartate → 2 H2O + phosphate + quinolinate(2-)  (cytosol)
   Genes: 885275.3.768.peg

4. Nicotinate-Nucleotide Diphosphorylase (Carboxylating) (NNDPR), EC 2.4.2.19
   2 H+ + 5-Phospho-alpha-D-ribose 1-diphosphate + quinolinate(2-) → CO2 + Nicotinate D-ribonucleotide + Diphosphate  (cytosol)
   Genes: 885275.3.115.peg

5. Nicotinate-Nucleotide Adenylyltransferase (NNATr), EC 2.7.7.1, 2.7.7.18
   ATP + H+ + Nicotinate D-ribonucleotide → Deamino-NAD+ + Diphosphate  (cytosol)
   Genes: 885275.3.678.peg

6. NAD synthase (nh3) (NADS1), EC 6.3.1.5, 6.3.5.1
   ATP + Deamino-NAD+ + Ammonium → AMP + H+ + NAD+ + Diphosphate  (cytosol)
   Genes: 885275.3.1880.peg

7. Nicotinate-nucleotide dimethylbenzimidazole phosphoribosyltransferase (NNDMBRT), EC 2.4.2.21
   5,6-Dimethylbenzimidazole + Nicotinate D-ribonucleotide → N1-(5-Phospho-alpha-D-ribosyl)-5,6-dimethylbenzimidazole + H+ + Nicotinate  (cytosol)
   Genes: I14_RS11380

8. NAPRTase (NAPRT), EC 2.4.2.11
   H+ + Nicotinate + 5-Phospho-alpha-D-ribose 1-diphosphate → Nicotinate D-ribonucleotide + Diphosphate  (cytosol)
   Genes: I14_RS04855

9. Nicotinate D-Ribonucleotide Phosphohydrolase (NT5C), EC 3.1.3.-, 3.1.3.5
   H2O + Nicotinate D-ribonucleotide → Nicotinate D-ribonucleoside + phosphate  (cytosol)
   Genes: I14_RS22090 or I14_RS22095 or I14_RS02785 or I14_RS22105

10. nucleotide phosphatase (NP1_r), EC 2.4.2.1
   H+ + Nicotinate + alpha-D-Ribose 1-phosphate ⇌ Nicotinate D-ribonucleoside + phosphate  (cytosol)
   Genes: I14_RS24665

11. L-aspartate oxidase (ASPO6), EC 1.4.3.16
   L-aspartate + O2 → Hydrogen peroxide + H+ + Iminoaspartate  (cytosol)
   Genes: 885275.3.2769.peg

12. NAD Kinase (NADK), EC 2.7.1.23
   ATP + NAD+ → ADP + H+ + NADP+  (cytosol)
   Genes: I14_RS14525

13. NAD kinase (dTTP) (NADK2), EC 2.7.1.23
   dTTP + NAD+ → dTDP + H+ + NADP+  (cytosol)
   Genes: I14_RS14525

14. nicotinamide-nucleotide adenylyltransferase (NMNAT), EC 2.7.7.1, 2.7.7.18
   ATP + H+ + NMN → NAD+ + Diphosphate  (cytosol)
   Genes: I14_RS24695 or I14_RS22775

15. NMN phosphatase (NMNPH), EC 3.1.3.2
   ADP + H+ + NMN → ATP + N-Ribosylnicotinamide  (cytosol)
   Genes: I14_RS24695 or I14_RS22775

16. Purine-Nucleoside Phosphorylase (PNP), EC 2.4.2.-, 2.4.2.1
   phosphate + N-Ribosylnicotinamide ⇌ H+ + Nicotinamide + alpha-D-Ribose 1-phosphate  (cytosol)
   Genes: I14_RS24665

17. nicotinamidase (NNAM), EC 3.5.1.19
   H2O + Nicotinamide → Nicotinate + Ammonium  (cytosol)
   Genes: I14_RS09925

18. NAD(P) transhydrogenase (B-specific) (THD1), EC 1.6.1.1
   NAD+ + NADPH ⇌ NADH + NADP+  (cytosol)
   Genes: I14_RS22225 or I14_RS09055 or I14_RS09050